Generic genome-scale metabolic model of Homo sapiens (QuantitativeBiology/ai-hackathon-humangem): Tricarboxylic acid cycle and glyoxylate/dicarboxylate metabolism
Organism: Homo sapiens
34 reactions and 44 genes.

reaction | equation | compartment | EC | gene rule | PMID
MAR01453: Hydroxypyruvate Reductase (NADH) | H+ + hydroxypyruvate + NADH → NAD+ + (S)-Glycerate | cytosol | 1.1.1.27 | LDHA or LDHB | 5635456, 16198644, 196642
MAR04141: (S)-malate:NAD+ oxidoreductase | H+ + NADH + OAA ⇌ malate + NAD+ | mitochondria | 1.1.1.37 | MDH2 | 6625603, 7305925
MAR04410: (S)-malate hydro-lyase (fumarate-forming) | fumarate + H2O ⇌ malate | mitochondria | 4.2.1.2 | FH | 7287666
MAR04145: acetyl-CoA:oxaloacetate C-acetyltransferase (thioester-hydrolysing) | acetyl-CoA + H2O + OAA → citrate + CoA + H+ | mitochondria | 2.3.3.1, 2.3.3.3 | CS | 12549038
MAR04458: citrate hydro-lyase (cis-aconitate-forming) | cis-aconitate + H2O ⇌ citrate | mitochondria | 4.2.1.3 | ACO2 | 15263083, 16511074
MAR04149: ATP citrate lyase (citrate) | ATP + citrate + CoA → acetyl-CoA + ADP + OAA + Pi | cytosol | 2.3.3.8 | ACLY | 1371749, 7417478
MAR04139: (S)-malate:NAD+ oxidoreductase | H+ + NADH + OAA ⇌ malate + NAD+ | cytosol | 1.1.1.37 | MDH1 or MDH1B | 6625603, 7305925
MAR04408: (S)-malate hydro-lyase (fumarate-forming) | fumarate + H2O ⇌ malate | cytosol | 4.2.1.2 | FH | 7287666
MAR04454: citrate hydroxymutase | citrate ⇌ isocitrate | cytosol | 4.2.1.3 | ACO1 | 15263083, 16511074
MAR00710: Isocitrate:NADP+ oxidoreductase (decarboxylating) | isocitrate + NADP+ ⇌ AKG + CO2 + NADPH | cytosol | 1.1.1.42 | IDH1 | 10521434, 15173171
MAR04465: D-glycerate:NADP+ 2-oxidoreductase | H+ + hydroxypyruvate + NADPH → glycerate + NADP+ | cytosol | 1.1.1.79, 1.1.1.81 | GRHPR | 2689175, 4835376, 8120891, 9463747
MAR08781: ATP:(R)-glycerate 2-phosphotransferase | ATP + glycerate → 2-phospho-D-glycerate + ADP + H+ | cytosol | - | - | -
MAR04589: isocitrate hydro-lyase (cis-aconitate-forming) | cis-aconitate + H2O ⇌ isocitrate | mitochondria | 4.2.1.3 | ACO2 | 15263083, 16511074
MAR03957: isocitrate:NAD+ oxidoreductase (decarboxylating) | isocitrate + NAD+ → AKG + CO2 + NADH | mitochondria | 1.1.1.41 | IDH3G and IDH3B and IDH3A | -
MAR03958: Isocitrate:NADP+ oxidoreductase (decarboxylating) | isocitrate + NADP+ ⇌ AKG + CO2 + NADPH | mitochondria | 1.1.1.42 | IDH2 | -
MAR04209: oxoglutarate dehydrogenase (succinyl-transferring) (AKG) | AKG + H+ + thiamin-PP → 3-carboxy-1-hydroxypropyl-ThPP + CO2 | mitochondria | 1.2.4.2 | OGDH or DHTKD1 | 10676873, 3207422, 32160276
MAR06413: oxoglutarate dehydrogenase (succinyl-transferring) | 3-carboxy-1-hydroxypropyl-ThPP + lipoamide → S-succinyldihydrolipoamide + thiamin-PP | mitochondria | 1.2.4.2 | OGDH or DHTKD1 | 10676873, 32160276
MAR06414: succinyl-CoA:enzyme N6-(dihydrolipoyl)lysine S-succinyltransferase | CoA + S-succinyldihydrolipoamide ⇌ dihydrolipoamide + succinyl-CoA | mitochondria | 2.3.1.61 | DLST | 8076640, 9620315, 32160276
MAR03787: succinyl-CoA:acetoacetate CoA-transferase | acetoacetate + succinyl-CoA → acetoacetyl-CoA + succinate | mitochondria | 2.8.3.5 | OXCT1 or OXCT2 | 8751852
MAR04147: Succinate:CoA ligase (GDP-forming) | CoA + GTP + succinate ⇌ GDP + Pi + succinyl-CoA | mitochondria | 6.2.1.4 | (SUCLG1 and SUCLG2) or (SUCLA2 and SUCLG1) | 2943604, 3422742, 3956747, 9765291
MAR04152: Succinate:CoA ligase (ADP-forming) | ADP + Pi + succinyl-CoA ⇌ ATP + CoA + succinate | mitochondria | 6.2.1.5 | (SUCLG1 and SUCLG2) or (SUCLA2 and SUCLG1) | 2943604, 3956747, 9765291
MAR04652: succinate:quinone oxidoreductase | fumarate + ubiquinol ⇌ succinate + ubiquinone | mitochondria | 1.3.5.1 | SDHA and SDHB and SDHC and SDHD | 2843227
MAR07706: glycolate:oxygen 2-oxidoreductase | FAD + glycolate → FADH2 + glyoxalate | peroxisome | 1.1.3.15 | HAO1 | -
MAR07704: Glyoxylate:oxygen oxidoreductase | FAD + glyoxalate + H2O → FADH2 + H+ + oxalate | peroxisome | 1.1.3.15 | HAO1 | -
MAR08772: ketohexokinase (D-xylulose) | ATP + D-xylulose → ADP + D-xylulose-1-phosphate + H+ | cytosol | 2.7.1.3 | KHK | -
MAR08773: D-xylulose 1-phosphate glycolaldehyde-lyase (glycerone-phosphate-forming) | D-xylulose-1-phosphate ⇌ DHAP + glycolaldehyde | cytosol | 4.1.2.13 | ALDOC or ALDOB or ALDOA | -
MAR08775: glycolaldehyde:NAD+ oxidoreductase | glycolaldehyde + H2O + NAD+ → glycolate + 2 H+ + NADH | cytosol | 1.2.1.4, 1.2.1.5 | ALDH3B1 or ALDH3A2 or ALDH3A1 or ALDH3B2 or ALDH9A1 or ALDH7A1 | -
MAR08774: hydroxypyruvate carboxy-lyase (glycolaldehyde-forming) | H+ + hydroxypyruvate → CO2 + glycolaldehyde | cytosol | - | - | -
MAR08777: hydroxypyruvate carboxy-lyase (glycolaldehyde-forming) | H+ + hydroxypyruvate → CO2 + glycolaldehyde | mitochondria | - | - | -
MAR08778: glycolaldehyde:NAD+ oxidoreductase | glycolaldehyde + H2O + NAD+ → glycolate + 2 H+ + NADH | mitochondria | 1.2.1.3 | ALDH2 or ALDH1B1 or ALDH9A1 or ALDH7A1 | -
MAR08779: glycolate:NADP+ oxidoreductase | glyoxalate + H+ + NADPH → glycolate + NADP+ | mitochondria | 1.1.1.79 | GRHPR | -
MAR08780: L-lactate dehydrogenase (glyoxalate) | glyoxalate + H2O + NAD+ → 2 H+ + NADH + oxalate | cytosol | 1.1.1.27 | LDHA or LDHB or LDHC or LDHAL6A or LDHAL6B | -
MAR08782: D-Glycerate:NAD+ 2-oxidoreductase | H+ + hydroxypyruvate + NADH → glycerate + NAD+ | cytosol | 1.1.1.79, 1.1.1.81 | GRHPR | -
MAR08981: Malate Dehydrogenase, Peroxisomal | malate + NAD+ ⇌ H+ + NADH + OAA | peroxisome | - | - | 17173541